Nucleotide Metabolism in an organism or community that the file does not name
Subsystem of NT5051 (franciscozorrilla/melanie_screen_GEMs), a genome-scale metabolic model of an organism or community that the file does not name. It holds 4 reactions and 4 genes.
The model file names no subsystems; reactions are grouped by the subsystem or pathway that their identifiers have in BiGG, VMH, KEGG or MetaCyc, so a group may be only a fragment of its pathway.

- AMP + Inorganic triphosphate <-> ADP + Diphosphate in the cytosol. Adenylate kinase (Inorganic triphosphate) (EC 2.7.4.3), encoded by NZ_JAHOKL010000009_1_25.
- CMP + H+ + H2O -> Ammonium + UMP in the cytosol. CMP deaminase (EC 3.5.4.12), encoded by NZ_JAHOKL010000020_1_6.
- ATP + Ammonium + UTP -> ADP + CTP + 2 H+ + Phosphate in the cytosol. CTP synthase  NH3 (EC 6.3.4.2), encoded by NZ_JAHOKL010000007_1_148.
- H+ + H2O + 5-Methylcytosine <-> Ammonium + Thymine in the cytosol. 5-Methylcytosine aminohydrolase (EC 3.5.4.1), encoded by NZ_JAHOKL010000005_1_24.

Genes: NZ_JAHOKL010000009_1_25, NZ_JAHOKL010000020_1_6, NZ_JAHOKL010000007_1_148, NZ_JAHOKL010000005_1_24